Inorganic polyphosphates metabolism in Pseudomonas putida KT2440
Subsystem of iJN1463_naringenin_corrected (SBGlab/introduccion_a_FLYCOP), a genome-scale metabolic model of Pseudomonas putida KT2440. It holds 3 reactions and 2 genes.
The model file names no subsystems; reactions are grouped by the subsystem or pathway that their identifiers have in BiGG, VMH, KEGG or MetaCyc, so a group may be only a fragment of its pathway.

1. Inorganic diphosphatase
   H2O + Diphosphate -> 2 Phosphate  (cytosol)
   Genes: PP_0538

2. Polyphosphate utilization  GDP dependent
   47 GDP + Polyphosphate 50 -> 47 GTP + Inorganic triphosphate  (cytosol)
   Genes: PP_5217

3. Polyphosphate kinase  PolyP synthesis
   47 ATP + Inorganic triphosphate <-> 47 ADP + Polyphosphate 50  (cytosol)
   Genes: PP_5217